Path2Models BMID000000141444: Phenylpropanoid biosynthesis
Organism: Bacteroides fragilis (strain ATCC 25285 / NCTC 9343)
1 reaction and 6 genes.
The model assigns no subsystems; reactions are grouped by the KEGG pathway of their KEGG reaction, so a group may be only a fragment of its pathway. Arrows are two-way because the pipeline did not curate directions.

1. beta-D-Glucosyl-2-coumarinate glucohydrolase (MNXR942_i), EC 3.2.1.21
   H2O + cis-beta-D-glucosyl-2-hydroxycinnamate ⇌ cis-2-coumarate + D-glucopyranose  (intracellular)
   Genes: BF0278 or BF0339 or BF0758 or BF0766 or BF2900 or BF4170

Genes: BF0278, BF0339, BF0758, BF0766, BF2900, BF4170